AGORA2 Staphylococcus aureus M0467: Pyruvate metabolism
Organism: Staphylococcus aureus M0467
22 reactions and 27 genes.

1. aldehyde dehydrogenase (aminoacetaldehyde, nad[c]), EC 1.2.1.3
   Aminoacetaldehyde + H2O + NAD+ <=> Glycine + 2 H+ + NADH  (cytosol)
   Genes: U15_RS09355 or U15_RS10250

2. acetoin dehydrogenase, EC 1.1.1.5
   (R)-Acetoin + NAD+ => Diacetyl + H+ + NADH  (cytosol)
   Genes: U15_RS17890 or U15_RS13695

3. 2-Oxogluterate synthase, EC 1.2.4.2, 1.8.1.4, 2.3.1.61
   CO2 + NADH + Succinyl-CoA => 2-Oxoglutarate + CoA + NAD+  (cytosol)
   Genes: U15_RS06535 or U15_RS06530

4. alcohol dehydrogenase (glycerol), EC 1.1.1.1
   D-Glyceraldehyde + H+ + NADH <=> Glycerol + NAD+  (cytosol)
   Genes: U15_RS13805 or U15_RS16005

5. Dihydroxyacetone phosphotransferase, EC 2.7.1.121
   glycerone + Phosphoenolpyruvate => Dihydroxyacetone phosphate + Pyruvate  (cytosol)
   Genes: U15_RS16230 or U15_RS16230 or U15_RS16225 or U15_RS16220

6. D-Lactate Dehydrogenase, EC 1.1.1.28
   D-lactate + NAD+ <=> H+ + NADH + Pyruvate  (cytosol)
   Genes: U15_RS12385 or U15_RS12205

7. pyruvate formate lyase, EC 2.3.1.54
   CoA + Pyruvate => Acetyl-CoA + Formate  (cytosol)
   Genes: U15_RS14185 or U15_RS14190

8. acetaldehyde dehydrogenase (acetylating), EC 1.2.1.10
   Acetaldehyde + CoA + NAD+ <=> Acetyl-CoA + H+ + NADH  (cytosol)
   Genes: U15_RS13805

9. Acetyl-CoA:carbon-dioxide ligase (ADP-forming), EC 6.4.1.2
   Acetyl-CoA + Carboxybiotin-carboxyl-carrier protein => Holocarboxylase (biotin covalent bound to Lys residue of apoC) + Malonyl-CoA  (cytosol)
   Genes: U15_RS07910 and U15_RS07915

10. phosphotransacetylase, EC 2.3.1.8
   Acetyl-CoA + phosphate <=> Acetyl phosphate + CoA  (cytosol)
   Genes: U15_RS15920

11. acetate kinase, EC 2.7.2.1
   Acetate + ATP <=> Acetyl phosphate + ADP  (cytosol)
   Genes: U15_RS07965

12. acylphosphatase (2), EC 3.6.1.7
   Acetyl phosphate + H2O => Acetate + H+ + phosphate  (cytosol)
   Genes: U15_RS06490

13. pyruvate oxidase, EC 1.2.2.2
   H2O + Pyruvate + Ubiquinone-8 => Acetate + CO2 + Ubiquinol-8  (cytosol)
   Genes: U15_RS12285 or U15_RS12285

14. pyruvate decarboxylase, EC 4.1.1.1
   H+ + Pyruvate => Acetaldehyde + CO2  (cytosol)
   Genes: U15_RS14000

15. Hydroxyacylglutathione Hydrolase, EC 3.1.2.6
   H2O + (R)-S-lactoylglutathionate(1-) => Reduced glutathione + H+ + D-lactate  (cytosol)
   Genes: U15_RS07170

16. D-Lactate dehydrogenase irreversible, EC 1.1.2.4, 1.1.2.5
   2 Ferricytochrome c + D-lactate => 2 Ferrocytochrome C + 2 H+ + Pyruvate  (cytosol)
   Genes: U15_RS12205 or U15_RS12385

17. D-lactate dehydrogenase, EC 1.1.2.4
   D-lactate + Ubiquinone-8 => Pyruvate + Ubiquinol-8  (cytosol)
   Genes: U15_RS12205 or U15_RS12385

18. Lactaldehyde Dehydrogenase, EC 1.2.1.22
   H2O + (S)-lactaldehyde + NAD+ => 2 H+ + L-lactate + NADH  (cytosol)
   Genes: U15_RS13900

19. L-Lactate dehydrogenase, irreversible
   2 Ferricytochrome c + L-lactate => 2 Ferrocytochrome C + 2 H+ + Pyruvate  (cytosol)
   Genes: U15_RS14260 or U15_RS12600

20. L-Lactate dehydrogenase (ubiquinone), EC 1.1.2.3
   L-lactate + Ubiquinone-8 => Pyruvate + Ubiquinol-8  (cytosol)
   Genes: U15_RS14260 or U15_RS12600

21. L-Lactate dehydrogenase (menaquinone), EC 1.1.2.3
   L-lactate + Menaquinone 8 => Menaquinol 8 + Pyruvate  (cytosol)
   Genes: U15_RS12600 or U15_RS14260

22. Malic Enzyme (NADP), EC 1.1.1.40
   L-malate + NADP+ => CO2 + NADPH + Pyruvate  (cytosol)
   Genes: U15_RS07920